One subsystem of AGORA2 Streptococcus agalactiae CCUG 47293, a genome-scale metabolic model of Streptococcus agalactiae CCUG 47293, version 2.01: 23 reactions and 28 genes.

1. homoserine O-trans-acetylase, EC 2.3.1.31
   Acetyl-CoA + L-homoserine ⇌ O-Acetyl-L-homoserine + Coenzyme A  (cytosol)
   MetaNetX MNXR3046

2. O-Acetyl-L-homoserine acetate-lyase, EC 2.5.1.49
   O-Acetyl-L-homoserine + Reduced thioredoxin + thiosulfate(2-) ⇌ Acetate + proton + L-homocysteine + Sulfite + Oxidized thioredoxin  (cytosol)
   MetaNetX MNXR93985

3. cysteine synthase (Thiosulfate), EC 2.5.1.47
   O-Acetyl-L-serine + Reduced thioredoxin + thiosulfate(2-) ⇌ Acetate + L-cysteine + proton + Sulfite + Oxidized thioredoxin  (cytosol)
   Genes: SAG0076_RS118455
   MetaNetX MNXR82091

4. Cysteine Desulfhydrase, EC 4.4.1.1
   L-cysteine + Water → Hydrogen sulfide + Ammonium + Pyruvate  (cytosol)
   Genes: WP_000568316.1 or SAG0076_RS118650
   MetaNetX MNXR82085

5. cysteine synthase, EC 2.5.1.47
   O-Acetyl-L-serine + Hydrogen sulfide → Acetate + L-cysteine + proton  (cytosol)
   Genes: 1105268.3.382_5.peg
   MetaNetX MNXR30965

6. 3-sulfolactate bisulfite-lyase
   3-Sulfolactate ⇌ proton + Pyruvate + Sulfite  (cytosol)
   Genes: gloA or SAG0076_RS117050

7. 3-Mercaptopyruvate:Cyanide Sulfurtransferase, EC 2.8.1.2
   3-mercaptopyruvate + Sulfite → Pyruvate + thiosulfate(2-)  (cytosol)
   Genes: SAG0076_RS114325
   Rhea 21743; KEGG R03105

8. L-methionine-S-oxide reductase, reversible, EC 1.8.4.13, 1.8.4.14
   L-Methionine Sulfoxide + Reduced thioredoxin ⇌ Water + L-methionine + Oxidized thioredoxin  (cytosol)
   Genes: SAG0076_RS116920
   MetaNetX MNXR83306

9. Methionine Adenosyltransferase, EC 2.5.1.6
   ATP + Water + L-methionine → S-Adenosyl-L-methionine + hydrogenphosphate + Diphosphate  (cytosol)
   Genes: SAG0076_RS113085
   Rhea 21083; KEGG R00177; MetaNetX MNXR101407

10. Methyltransferase, EC 2.1.1.-
   5 Methyltetrahydropteroyltri L glutamate + S-Adenosyl-L-homocysteine + proton ⇌ S-Adenosyl-L-methionine + Tetrahydropteroyltri L glutamate  (cytosol)
   Genes: SAG0076_RS116560 or WP_000241559.1
   MetaNetX MNXR29256

11. S-adenosyl-L-methionine:S-adenosyl-L-methionine 3-amino-3-carboxypropyltransferase
   3 S-Adenosyl-L-methionine ⇌ 3 5-Methylthioadenosine + 4 proton + Nicotianamine  (cytosol)
   Genes: SAG0076_RS118455

12. homocysteine S-methyltransferase, EC 2.1.1.10
   S-Adenosyl-L-methionine + L-homocysteine → S-Adenosyl-L-homocysteine + proton + L-methionine  (cytosol)
   Genes: 1105268.3.612.peg
   MetaNetX MNXR2929

13. Adenosylhomocysteinase, EC 3.3.1.1
   S-Adenosyl-L-homocysteine + Water ⇌ Adenosine + L-homocysteine  (cytosol)
   Genes: WP_000128173.1 or WP_000158740.1 or SAG0076_RS111000
   MetaNetX MNXR578

14. Cystathionine Beta-Synthase, EC 4.2.1.22
   L-homocysteine + L-serine → L-cystathionine + Water  (cytosol)
   Genes: 1105268.3.382_5.peg
   Rhea 10115; KEGG R01290; MetaNetX MNXR97019

15. Homocysteine Methyltransferase, EC 2.1.1.10
   L-homocysteine + S-Methyl-L-methionine → proton + 2 L-methionine  (cytosol)
   Genes: WP_017646207.1 or SAG0076_RS117350
   MetaNetX MNXR2930

16. 5-MethyltetrahydrofolateL-homocysteine S-methyltransferase, EC 2.1.1.13
   5-Methyltetrahydrofolate + L-homocysteine ⇌ proton + L-methionine + 5,6,7,8-Tetrahydrofolate  (cytosol)
   MetaNetX MNXR3495

17. 5 methyltetrahydropteroyltriglutamate homocysteine S methyltransferase, EC 2.1.1.14
   5 Methyltetrahydropteroyltri L glutamate + L-homocysteine → L-methionine + Tetrahydropteroyltri L glutamate  (cytosol)
   Genes: 1105268.3.779_18.peg
   MetaNetX MNXR7613

18. S-adenosylhomocysteine nucleosidase reversible, EC 3.2.2.9
   S-Adenosyl-L-homocysteine + Water ⇌ Adenine + S-Ribosyl-L-homocysteine  (cytosol)
   Genes: SAG0076_RS116795 and SAG0076_RS116795
   MetaNetX MNXR579

19. S-ribosylhomocysteine cleavage enzyme, EC 4.4.1.21
   S-Ribosyl-L-homocysteine → 4,5-dihydroxy-2,3-pentanedione + L-homocysteine  (cytosol)
   Genes: SAG0076_RS118315 or WP_000159885.1
   MetaNetX MNXR4623

20. 3-Mercaptolactate:NAD+ Oxidoreductase, EC 1.1.1.27
   3-Mercaptolactate + Nicotinamide adenine dinucleotide ⇌ proton + 3-mercaptopyruvate + Nicotinamide adenine dinucleotide - reduced  (cytosol)
   Genes: QOR44_RS04470 or SAG0076_RS113565 or WP_000197055.1 or SAG0076_RS117950
   MetaNetX MNXR69411

21. 3-Mercaptopyruvate Sulfurtransferase, EC 2.8.1.2
   hydrogen cyanide + 3-mercaptopyruvate → proton + Pyruvate + thiocyanate  (cytosol)
   Genes: SAG0076_RS114325
   KEGG R03106; MetaNetX MNXR101422

22. Serine acetyltransferase (EC 2.3.1.30)
   Acetyl-CoA + L-serine → O-Acetyl-L-serine + Coenzyme A  (cytosol)
   Genes: 1105268.3.1117_1.peg
   MetaNetX MNXR4808

23. L-Serine Ammonia-Lyase Ec:4.3.1.17
   L-serine → Ammonium + Pyruvate  (cytosol)
   Genes: SAG0076_RS119975 and SAG0076_RS119970
   MetaNetX MNXR84190

Genes: SAG0076_RS116560, WP_000241559.1, WP_000128173.1, WP_000158740.1, SAG0076_RS111000, SAG0076_RS116795, SAG0076_RS118455, WP_000568316.1, SAG0076_RS118650, 1105268.3.382_5.peg, 1105268.3.612.peg, WP_017646207.1, SAG0076_RS117350, SAG0076_RS114325, QOR44_RS04470, SAG0076_RS113565, WP_000197055.1, SAG0076_RS117950, SAG0076_RS113085, SAG0076_RS116920, 1105268.3.779_18.peg, SAG0076_RS118315, WP_000159885.1, 1105268.3.1117_1.peg, gloA, SAG0076_RS117050, SAG0076_RS119975, SAG0076_RS119970

Subsystem: Methionine and cysteine metabolism